Hyphomicrobium-nitrativorans (paromita98/RECONSTRUCTION-OF-GENOME-SCALE-METABOLIC-MODEL): 2,4,5-trichlorophenoxyacetate degradation
Organism: Hyphomicrobium nitrativorans
3 reactions and 3 genes.

1. 3-oxoadipate:NAD+ oxidoreductase (rxn02141_c0), EC 1.3.1.32
   H+ + NADH + Maleylacetate => NAD + 3-Oxoadipate  (cytosol)
   Genes: NC_022997_1_1481145_1479736 or NC_022997_1_2173845_2172439 or NC_022997_1_2652127_2653641

2. 3-oxoadipate:NADP+ oxidoreductase (rxn02142_c0), EC 1.3.1.32
   H+ + NADPH + Maleylacetate => NADP + 3-Oxoadipate  (cytosol)
   Genes: NC_022997_1_1481145_1479736 or NC_022997_1_2173845_2172439 or NC_022997_1_2652127_2653641

3. maleylacetate reductase (rxn16086_c0), EC 1.3.1.32
   H+ + NADH + 5-Methylmaleylacetate => NAD + 2-Methyl-3-oxoadipate  (cytosol)
   Genes: NC_022997_1_1481145_1479736 or NC_022997_1_2173845_2172439 or NC_022997_1_2652127_2653641

Genes: NC_022997_1_1481145_1479736, NC_022997_1_2173845_2172439, NC_022997_1_2652127_2653641